P_copri_DSM18205 (cumbof/muODE): reductive monocarboxylic acid cycle
Organism: an organism or community that the file does not name
5 reactions and 2 genes.

1. propanoyl-CoA:formate C-propanoyltransferase (rxn04794_c0), EC 2.3.1.-, 2.3.1.54
   CoA + 2-Oxobutyrate => Formate + Propionyl-CoA  (cytosol)
   Genes: NZ_GG662010_1_118

2. Acetyl-CoA:formate C-acetyltransferase (rxn00157_c0), EC 2.3.1.54
   Pyruvate + CoA => Acetyl-CoA + Formate  (cytosol)
   Genes: NZ_GG662010_1_118 or NZ_GG662014_1_433

3. pyruvate ferredoxin oxidoreductase (rxn05938_c0), EC 1.2.7.1
   H+ + CO2 + Acetyl-CoA + 2 Reducedferredoxin <=> Pyruvate + CoA + 2 Oxidizedferredoxin  (cytosol)

4. PDH2 (rxn10951_c0), EC 1.2.7.1
   2 H+ + Pyruvate + FMN + CoA => CO2 + Acetyl-CoA + FMNH2  (cytosol)

5. 2-oxobutanoate:ferredoxin 2-oxidoreductase (CoA-propionylating) (rxn05940_c0), EC 1.2.7.1
   CoA + 2-Oxobutyrate + 2 Oxidizedferredoxin => H+ + CO2 + Propionyl-CoA + 2 Reducedferredoxin  (cytosol)

Genes: NZ_GG662010_1_118, NZ_GG662014_1_433